acAcidi (celawson87/reverseEcology): Propanoate metabolism
Organism: an organism or community that the file does not name
4 reactions and 2 genes.
The model file names no subsystems; reactions are grouped by the subsystem or pathway that their identifiers have in BiGG, VMH, KEGG or MetaCyc, so a group may be only a fragment of its pathway.

1. Glycerone-phosphate phospho-lyase, EC 4.2.3.3
   Glycerone-phosphate → Phosphate + H+ + 2-Oxopropanal  (cytosol)
   Genes: acAcidi_CDS_4845

2. Propinol adenylate:CoA ligase (AMP-forming), EC 6.2.1.1, 6.2.1.17
   CoA + Propionyladenylate → AMP + Propionyl-CoA  (cytosol)
   Genes: acAcidi_CDS_3414

3. Propanoate:CoA ligase (ADP-forming), EC 6.2.1.13
   ATP + CoA + Propionate ⇌ ADP + Phosphate + Propionyl-CoA  (cytosol)
   Genes: unknown gene and acAcidi_CDS_3414

4. Propanoate:CoA ligase (AMP-forming), EC 6.2.1.1, 6.2.1.17
   PPi + Propionyladenylate → ATP + H+ + Propionate  (cytosol)
   Genes: acAcidi_CDS_3414